Glycosylphosphatidylinositol (GPI)-anchor biosynthesis in an organism or community that the file does not name
Subsystem of iOpol_ita (iAMB-RWTH-Aachen/Opol-GSMM), a genome-scale metabolic model of an organism or community that the file does not name. It holds 7 reactions and 7 genes.
The model file names no subsystems; reactions are grouped by the subsystem or pathway that their identifiers have in BiGG, VMH, KEGG or MetaCyc, so a group may be only a fragment of its pathway.

1. H2 phosphoethanolaminyl transferase, endoplasmic reticulum (H2ETer), EC 2.7.-.-
   phosphatidylethanolamine, yeast-specific + G00146 => 1,2-Diacylglycerol, yeast-specific + G00147  (endoplasmic reticulum)

2. M4B phosphoethanolaminyl transferase, endoplasmic reticulum (M4BET2er), EC 2.7.-.-
   phosphatidylethanolamine, yeast-specific + (GlcN)1 (Ino(acyl)-P)1 (Man)4 (EtN)2 (P)2 <=> 1,2-Diacylglycerol, yeast-specific + (GlcN)1 (Ino(acyl)-P)1 (Man)4 (EtN)3 (P)3  (endoplasmic reticulum)
   Genes: OGAPODRAFT_15063
   Note: NOTES: PAS_chr2-2_0076

3. M4C phosphoethanolaminyl transferase, endoplasmic reticulum (M4CET3er), EC 2.7.-.-
   phosphatidylethanolamine, yeast-specific + G00140 <=> 1,2-Diacylglycerol, yeast-specific + (GlcN)1 (Ino(acyl)-P)1 (Man)4 (EtN)2 (P)2  (endoplasmic reticulum)
   Genes: OGAPODRAFT_16207
   Note: NOTES: PAS_chr1-4_0381

4. H6 phosphoethanolaminyl transferase, endoplasmic reticulum (H6ET3er), EC 2.7.-.-
   phosphatidylethanolamine, yeast-specific + G00149 => 1,2-Diacylglycerol, yeast-specific + G13044  (endoplasmic reticulum)
   Genes: OGAPODRAFT_16207
   Note: NOTES: PAS_chr1-4_0381 or PAS_chr4_0652

5. phosphatidylinositol N-acetylglucosaminyltransferase (PIACGT), EC 2.4.1.198
   phosphatidyl-1D-myo-inositol, yeast-specific + UDP-N-acetyl-D-glucosamine <=> H+ + UDP + N-Acetyl-D-glucosaminylphosphatidylinositol  (cytosol)
   Genes: OGAPODRAFT_81583 or OGAPODRAFT_77738
   Note: NOTES: PAS_chr2-1_0303 or PAS_chr1-4_0470

6. N-acetylglucosaminylphosphatidylinositol deacetylase (ACGPID), EC 3.5.1.89
   H2O + N-Acetyl-D-glucosaminylphosphatidylinositol => D-glucosaminylphosphatidylinositol + Acetate  (cytosol)
   Genes: OGAPODRAFT_17095
   Note: NOTES: PAS_chr1-1_0044

7. glucosaminylphosphatidyl inositol acetyltransferase (GPIAT), EC 2.3.-.-
   D-glucosaminylphosphatidylinositol + Palmitoyl-CoA <=> CoA + G00145  (endoplasmic reticulum)
   Genes: OGAPODRAFT_82690 or OGAPODRAFT_6718
   Note: NOTES: PAS_chr3_0369 or PAS_chr3_0454